One subsystem of Lactobacillus rhamnosus strain Lrh34 (Tjmoutinho/Lactobacillus), a genome-scale metabolic model of Lacticaseibacillus rhamnosus: 9 reactions and 11 genes.
The model file names no subsystems; reactions are grouped by the subsystem or pathway that their identifiers have in BiGG, VMH, KEGG or MetaCyc, so a group may be only a fragment of its pathway.

- ATP + Mevalonic acid ⇌ ADP + H+ + 5-phosphomevalonate in the cytosol. ATP:(R)-mevalonate 5-phosphotransferase (EC 2.7.1.36), encoded by 47715_._151_._peg_._2186.
- ATP + H+ + 5-phosphomevalonate ⇌ ADP + 5-diphosphomevalonate in the cytosol. ATP:(R)-5-phosphomevalonate phosphotransferase (EC 2.7.4.2), encoded by 47715_._151_._peg_._1655.
- ATP + 5-diphosphomevalonate → ADP + Phosphate + CO2 + Isopentenyldiphosphate in the cytosol. ATP:(R)-5-diphosphomevalonate carboxy-lyase (adding ATP; isopentenyl-diphosphate-forming) (EC 4.1.1.33), encoded by 47715_._151_._peg_._2185 or 47715_._151_._peg_._2685.
- Isopentenyldiphosphate + Farnesyldiphosphate → PPi + H+ + Geranylgeranyl diphosphate in the cytosol. trans,trans-Farnesyl-diphosphate:isopentenyl-diphosphate farnesyltranstransferase (EC 2.5.1.29), encoded by (47715_._151_._peg_._2180 or 47715_._151_._peg_._2423) or 47715_._151_._peg_._2181.
- Isopentenyldiphosphate ⇌ DMAPP in the cytosol. Isopentenyl-diphosphate delta3-delta2-isomerase (EC 5.3.3.2), encoded by 47715_._151_._peg_._2686.
- Isopentenyldiphosphate + DMAPP → PPi + H+ + Geranyldiphosphate in the cytosol. Dimethylallyl-diphosphate:isopentenyl-diphosphate (EC 2.5.1.1), encoded by 47715_._151_._peg_._2627.
- Isopentenyldiphosphate + Geranyldiphosphate → PPi + H+ + Farnesyldiphosphate in the cytosol. Geranyl-diphosphate:isopentenyl-diphosphate geranyltrans-transferase (EC 2.5.1.10), encoded by 47715_._151_._peg_._2627 or 47715_._151_._peg_._2627.
- 8 Isopentenyldiphosphate + Farnesyldiphosphate ⇌ 8 PPi + 8 H+ + Bactoprenyl diphosphate in the cytosol. Undecaprenyl diphosphate synthase (EC 2.5.1.31), encoded by 47715_._151_._peg_._2464.
- 2 NAD + CoA + Mevalonic acid ⇌ 2 NADH + 2 H+ + HMG-CoA in the cytosol. (R)-Mevalonate:NAD+ oxidoreductase (CoA-acetylating) (EC 1.1.1.88), encoded by 47715_._151_._peg_._1399.

Genes: 47715_._151_._peg_._2180, 47715_._151_._peg_._2423, 47715_._151_._peg_._2181, 47715_._151_._peg_._2686, 47715_._151_._peg_._2185, 47715_._151_._peg_._2685, 47715_._151_._peg_._2186, 47715_._151_._peg_._1399, 47715_._151_._peg_._2627, 47715_._151_._peg_._1655, 47715_._151_._peg_._2464

Subsystem: Terpenoid backbone biosynthesis